One subsystem of 1263756.3 (emmamglass/PATHGENN), a genome-scale metabolic model of Mycoplasmoides pneumoniae 54089: 11 reactions and 6 genes.
The model file names no subsystems; reactions are grouped by the subsystem or pathway that their identifiers have in BiGG, VMH, KEGG or MetaCyc, so a group may be only a fragment of its pathway.
Identifiers like mpn:MPN017 are KEGG genes, often of other species, which seem to stand in for this genome's matching genes.

- 10-Formyltetrahydrofolate + H+ ⇌ 5-10-Methenyltetrahydrofolate + H2O in the cytosol. Methenyltetrahydrofolate Cyclohydrolase (EC 3.5.4.9), encoded by mpn:MPN017.
- NADPH + 5-10-Methenyltetrahydrofolate ⇌ NADP + 5-10-Methylenetetrahydrofolate in the cytosol. Methylenetetrahydrofolate Dehydrogenase (Nadp+) (EC 1.5.1.5), encoded by mpn:MPN017.
- GAR + H2O + 5-10-Methenyltetrahydrofolate → N-Formyl-GAR + 2 H+ + Tetrahydrofolate in the cytosol. N2-Formyl-N1-(5-phospho-D-ribosyl)glycinamide formyltransferase (EC 2.1.2.2), no gene assigned.
- Folate + 2 NADPH + 2 H+ ⇌ 2 NADP + Tetrahydrofolate in the cytosol. 5,6,7,8-Tetrahydrofolate:Nadp+ Oxidoreductase (EC 1.5.1.3), encoded by miw:EER00_00670 or mpn:MPN321.
- NADP + Tetrahydrofolate ⇌ NADPH + H+ + Dihydrofolate in the cytosol. 5,6,7,8-tetrahydrofolate:NADP+ oxidoreductase (EC 1.5.1.3), encoded by miw:EER00_00670 or mpn:MPN321.
- Dihydrofolate + NAD ⇌ NADH + H+ + Folate in the cytosol. Dihydrofolate:NAD+ oxidoreductase (EC 1.5.1.3), encoded by miw:EER00_00670 or mpn:MPN321.
- 2 NAD + Tetrahydrofolate ⇌ 2 NADH + 2 H+ + Folate in the cytosol. 5,6,7,8-Tetrahydrofolate:NAD+ oxidoreductase (EC 1.5.1.3), encoded by miw:EER00_00670 or mpn:MPN321.
- NADP + Dihydrofolate ⇌ NADPH + H+ + Folate in the cytosol. Dihydrofolate:NADP+ oxidoreductase (EC 1.5.1.3), encoded by miw:EER00_00670 or mpn:MPN321.
- NADH + H+ + Dihydrofolate ⇌ NAD + Tetrahydrofolate in the cytosol. 5,6,7,8-Tetrahydrofolate:NAD+ oxidoreductase (EC 1.5.1.3), encoded by miw:EER00_00670 or mpn:MPN321.
- L-Methionyl-tRNA + 10-Formyltetrahydrofolate ⇌ N-Formylmethionyl-tRNA + H+ + Tetrahydrofolate in the cytosol. 10-Formyltetrahydrofolate:L-methionyl-tRNA N-formyltransferase (EC 2.1.2.9), encoded by mpn:MPN543 or thef:E1B22_08265.
- 5-Formyltetrahydrofolate + ATP → ADP + Phosphate + 5-10-Methenyltetrahydrofolate in the cytosol. 5-Formyltetrahydrofolate Cyclo-Ligase (EC 6.3.3.2), encoded by mpn:MPN348.

Subsystem: One carbon pool by folate